glutathione degradation (DUG pathway-yeast) in an organism or community that the file does not name
Subsystem of filtered-Reactions.tbl (DriesClose/Validation-PaRMMoSaHN), a genome-scale metabolic model of an organism or community that the file does not name. It holds 12 reactions and 2 genes.

- H2O + Cys-Gly → L-Cysteine + Glycine in the cytosol. L-cysteinylglycine dipeptidase (EC 3.4.13.18), encoded by NOEMGP_02995 or NOEMGP_09650.
- H2O + Carnosine ⇌ beta-Alanine + L-Histidine in the cytosol. Nalpha-(beta-alanyl)-L-histidine hydrolase (EC 3.4.13.18), encoded by NOEMGP_02995 or NOEMGP_09650.
- H2O + Homocarnosine ⇌ L-Histidine + GABA in the cytosol. alpha-Aminobutyryl histidine hydrolase (EC 3.4.13.18), encoded by NOEMGP_02995 or NOEMGP_09650.
- H2O + L-alanine-L-glutamate ⇌ L-Glutamate + L-Alanine in the cytosol. L-alanyl-gamma-L-glutamate peptidase (EC 3.4.13.18), encoded by NOEMGP_02995 or NOEMGP_09650.
- H2O + ala-L-asp-L → L-Aspartate + L-Alanine in the cytosol. aminopeptidase (EC 3.4.13.18), encoded by NOEMGP_02995 or NOEMGP_09650.
- H2O + Gly-Met → L-Methionine + Glycine in the cytosol. aminopeptidase (EC 3.4.13.18), encoded by NOEMGP_02995 or NOEMGP_09650.
- H2O + gly-asp-L → L-Aspartate + Glycine in the cytosol. aminopeptidase (EC 3.4.13.18), encoded by NOEMGP_02995 or NOEMGP_09650.
- H2O + Ala-Gln → L-Glutamine + L-Alanine in the cytosol. aminopeptidase (EC 3.4.13.18), encoded by NOEMGP_02995 or NOEMGP_09650.
- H2O + L-alanylglycine → L-Alanine + Glycine in the cytosol. aminopeptidase (EC 3.4.13.18), encoded by NOEMGP_02995 or NOEMGP_09650.
- H2O + Ala-His → L-Alanine + L-Histidine in the cytosol. aminopeptidase (EC 3.4.13.18), encoded by NOEMGP_02995 or NOEMGP_09650.
- H2O + Ala-Leu → L-Alanine + L-Leucine in the cytosol. aminopeptidase (EC 3.4.13.18), encoded by NOEMGP_02995 or NOEMGP_09650.
- H2O + Gly-Gln → L-Glutamine + Glycine in the cytosol. aminopeptidase (EC 3.4.13.18), encoded by NOEMGP_02995 or NOEMGP_09650.

Genes: NOEMGP_02995, NOEMGP_09650